utex1 (iGEM-IISERP/Dry-Lab-2021): Nitrogen metabolism
Organism: an organism or community that the file does not name
4 reactions and 7 genes.
The model file names no subsystems; reactions are grouped by the subsystem or pathway that their identifiers have in BiGG, VMH, KEGG or MetaCyc, so a group may be only a fragment of its pathway.

1. Carbonic acid hydro-lyase, EC 4.2.1.1
   H+ + H2CO3 <=> H2O + CO2  (cytoplasm)
   Genes: M744_09475 or M744_09655 or M744_09335 or M744_14040

2. Cyanate C-N-lyase, EC 4.2.1.104
   H+ + H2CO3 + Cyanate => CO2 + Carbamate  (cytoplasm)
   Genes: M744_05860

3. ferredoxin-nitrate reductase, EC 1.7.7.2
   2 H+ + 2 Reduced ferredoxin + Nitrate => H2O + 2 Oxidized ferredoxin + Nitrite  (cytoplasm)
   Genes: M744_10465

4. Ferredoxin-Nitrite Reductase, EC 1.7.7.1
   8 H+ + 6 Reduced ferredoxin + Nitrite => 2 H2O + 6 Oxidized ferredoxin + NH3  (cytoplasm)
   Genes: M744_10440